One subsystem of Path2Models BMID000000141594, a genome-scale metabolic model of Pelagibacterium halotolerans (strain JCM 15775 / CGMCC 1.7692 / B2): 35 reactions and 56 genes.
The model assigns no subsystems; reactions are grouped by the KEGG pathway of their KEGG reaction, so a group may be only a fragment of its pathway. Arrows are two-way because the pipeline did not curate directions.

- CoA + acetoacetyl-CoA(4-) <-> 2 acetyl-CoA(4-) in the intracellular. Acetyl-CoA:acetyl-CoA C-acetyltransferase (EC 2.3.1.16, 2.3.1.9), encoded by KKY_2317 or KKY_2324 or KKY_2524. KEGG R00238.
- H(+) + NADH(2-) + acetyl-CoA(4-) <-> CoA + acetaldehyde + NAD(+) in the intracellular. acetaldehyde:NAD+ oxidoreductase (CoA-acetylating) (EC 1.2.1.10), encoded by MetaCyc_GJXT_26_MONOMER or MetaCyc_GJXT_2525_MONOMER or MetaCyc_GJXT_2631_MONOMER or MetaCyc_GJXT_3829_MONOMER. KEGG R00228.
- pyruvate + acetaldehyde <-> 4-hydroxy-2-oxopentanoate in the intracellular. 4-hydroxy-2-oxopentanoate pyruvate-lyase (acetaldehyde-forming) (EC 4.1.3.39), encoded by MetaCyc_GJXT_2725_MONOMER. KEGG R00750.
- H2O + 2-Hydroxy-2,4-pentadienoate <-> 4-hydroxy-2-oxopentanoate in the intracellular. R02601 (EC 4.2.1.-, 4.2.1.80), encoded by MetaCyc_GJXT_1224_MONOMER or MetaCyc_GJXT_3849_MONOMER. KEGG R02601.
- H2O + 3,4-dihydroxybenzoate + NAD(+) <-> H(+) + NADH(2-) + 4-hydroxybenzoate + dioxygen in the intracellular. 4-hydroxybenzoate,NADH:oxygen oxidoreductase (3-hydroxylating) (EC 1.14.13.33), encoded by KKY_1720. KEGG R01296.
- H2O + 4-hydroxybenzoyl-CoA(4-) <-> H(+) + CoA + 4-hydroxybenzoate in the intracellular. 4-Hydroxybenzoyl-CoA hydrolase (EC 3.1.2.23), encoded by KKY_2322 or MetaCyc_GJXT_2317_MONOMER or MetaCyc_GJXT_2450_MONOMER. KEGG R01301.
- H2O + 3,4-dihydroxybenzoate + NADP(+) <-> H(+) + 4-hydroxybenzoate + dioxygen + NADPH in the intracellular. 4-hydroxybenzoate,NADPH:oxygen oxidoreductase (3-hydroxylating) (EC 1.14.13.2, 1.14.13.33), encoded by KKY_1720 or MetaCyc_GJXT_1715_MONOMER. KEGG R01298.
- diphosphate(3-) + AMP + 4-hydroxybenzoyl-CoA(4-) <-> CoA + 4-hydroxybenzoate + ATP in the intracellular. 4-Hydroxybenzoate:CoA ligase (AMP-forming) (EC 6.2.1.27), encoded by KKY_2322. KEGG R01300.
- H(+) + benzoate + dioxygen + NADPH <-> 4-hydroxybenzoate + H2O + NADP(+) in the intracellular. benzoate,NADPH:oxygen oxidoreductase (4-hydroxylating) (EC 1.14.13.12), encoded by MetaCyc_GJXT_1715_MONOMER. KEGG R01295.
- H(+) + acetoacetyl-CoA(4-) + NADPH <-> (S)-3-hydroxybutanoyl-CoA(4-) + NADP(+) in the intracellular. (S)-3-Hydroxybutanoyl-CoA:NADP+ oxidoreductase (EC 1.1.1.157, 1.1.1.35), encoded by KKY_2525. KEGG R01976.
- H2O + crotonoyl-CoA(4-) <-> (S)-3-hydroxybutanoyl-CoA(4-) in the intracellular. (S)-3-Hydroxybutanoyl-CoA hydro-lyase (EC 4.2.1.-, 4.2.1.116, 4.2.1.17, 4.2.1.55), encoded by KKY_2525 or KKY_3111 or KKY_2680 or MetaCyc_GJXT_151_MONOMER or MetaCyc_GJXT_153_MONOMER or MetaCyc_GJXT_2316_MONOMER or MetaCyc_GJXT_2675_MONOMER. KEGG R03026.
- H(+) + maleylacetate + NADPH <-> NADP(+) + 3-oxoadipate in the intracellular. 3-oxoadipate:NADP+ oxidoreductase (EC 1.3.1.32), encoded by MetaCyc_GJXT_109_MONOMER. KEGG R02989.
- H2O + 5-oxo-4,5-dihydro-2-furylacetate <-> H(+) + 3-oxoadipate in the intracellular. 4-carboxymethylbut-3-en-4-olide enol-lactonohydrolase (EC 3.1.1.24), encoded by KKY_606 or MetaCyc_GJXT_605_MONOMER or MetaCyc_GJXT_1711_MONOMER or MetaCyc_GJXT_1712_MONOMER. KEGG R02991.
- H(+) + 2-oxo-2H-pyran-4,6-dicarboxylate + NADPH <-> 4-carboxy-2-hydroxymuconate semialdehyde hemiacetal + NADP(+) in the intracellular. 4-carboxy-2-hydroxymuconate semialdehyde hemiacetal:NADP+ 2-oxidoreductase (EC 1.1.1.312, 1.2.1.45), no gene assigned. KEGG R04279.
- 4-carboxy-2-hydroxymuconate semialdehyde hemiacetal <-> 4-Carboxy-2-hydroxymuconate semialdehyde in the intracellular. 2-Hydroxy-2-hydropyrone-4,6-dicarboxylate lyase (decyclizing) (EC 5.5.1.1), no gene assigned. KEGG R04489.
- H(+) + 4-Carboxy-2-hydroxymuconate semialdehyde <-> 3,4-dihydroxybenzoate + dioxygen in the intracellular. Protocatechuate:oxygen 4,5-oxidoreductase (decyclizing) (EC 1.13.11.8), encoded by MetaCyc_GJXT_2534_MONOMER. KEGG R01632.
- 2 H(+) + 3-carboxy-cis,cis-muconate(3-) <-> 3,4-dihydroxybenzoate + dioxygen in the intracellular. Protocatechuate:oxygen 3,4-oxidoreductase (decyclizing) (EC 1.13.11.3), encoded by KKY_1713 or KKY_1714 or MetaCyc_GJXT_1708_MONOMER or MetaCyc_GJXT_1709_MONOMER. KEGG R01631.
- 2 H(+) + maleylacetate <-> dioxygen + benzene-1,2,4-triol in the intracellular. Benzene-1,2,4-triol:oxygen 1,2-oxidoreductase (decyclizing) (EC 1.13.11.37), encoded by KKY_96. KEGG R03891, R04061.
- 2 H(+) + cis,cis-muconate <-> catechol + dioxygen in the intracellular. Catechol:oxygen 1,2-oxidoreductase(decyclizing) (EC 1.13.11.1), encoded by KKY_341 or MetaCyc_GJXT_96_MONOMER or MetaCyc_GJXT_340_MONOMER. KEGG R00817.
- H(+) + 2-Hydroxymuconate semialdehyde <-> H(+) + catechol + dioxygen in the intracellular. Catechol:oxygen 2,3-oxidoreductase (decyclizing) (EC 1.13.11.2), encoded by KKY_2086 or MetaCyc_GJXT_2081_MONOMER. KEGG R00816.
- H2O + 2,3-dihydroxybenzenesulfonate + dioxygen <-> 2 H(+) + (3E)-2-oxohex-3-enedioate + HSO(3)(-) in the intracellular. 2,3-dihydroxybenzenesulfonate 2,3-dioxygenase (EC 1.13.11.2), encoded by KKY_2086 or MetaCyc_GJXT_2081_MONOMER. KEGG R07795.
- 2-Hydroxymuconate semialdehyde + H2O + NAD(+) <-> H(+) + NADH(2-) + (3E)-2-oxohex-3-enedioate in the intracellular. 2-Hydroxymuconate semialdehyde:NAD+ 6-oxidoreductase (EC 1.2.1.-, 1.2.1.32, 1.2.1.85), encoded by MetaCyc_GJXT_2737_MONOMER. KEGG R02762.
- H(+) + (3E)-2-oxohex-3-enedioate <-> CO(2) + 2-Hydroxy-2,4-pentadienoate in the intracellular. 4-Oxalocrotonate carboxy-lyase (EC 4.1.1.77), no gene assigned. KEGG R02602.
- 2-Hydroxymuconate semialdehyde + H2O <-> H(+) + formate + 2-Hydroxy-2,4-pentadienoate in the intracellular. 2-hydroxymuconate-semialdehyde formylhydrolase (EC 3.7.1.9), encoded by MetaCyc_GJXT_3698_MONOMER. KEGG R02604.
- H(+) + 2-(carboxylatomethyl)-5-oxo-2,5-dihydro-2-furoate(2-) <-> CO(2) + 5-oxo-4,5-dihydro-2-furylacetate in the intracellular. 4-Carboxymuconolactone carboxy-lyase (EC 4.1.1.44), encoded by KKY_1715 or KKY_2369 or KKY_3411 or MetaCyc_GJXT_1710_MONOMER or MetaCyc_GJXT_3404_MONOMER. KEGG R03470.
- 5-oxo-2,5-dihydro-2-furylacetate <-> 5-oxo-4,5-dihydro-2-furylacetate in the intracellular. 5-oxo-2,5-dihydrofuran-2-acetate delta3-delat2-isomerase (EC 5.3.3.4), no gene assigned. KEGG R04260, R06990.
- H(+) + trans-glutaconyl-CoA <-> CO(2) + crotonoyl-CoA(4-) in the intracellular. Glutaconyl-1-CoA carboxy-lyase (EC 1.3.8.6, 4.1.1.70), encoded by MetaCyc_GJXT_356_MONOMER. KEGG R03028.
- pyruvate + oxaloacetate <-> 2-hydroxy-4-oxobutane-1,2,4-tricarboxylate in the intracellular. 4-carboxy-4-hydroxy-2-oxoadipate oxaloacetate-lyase (pyruvate-forming) (EC 4.1.3.17, 4.1.3.-), encoded by KKY_3764 or MetaCyc_GJXT_3756_MONOMER. KEGG R00350.
- (1E)-4-oxobut-1-ene-1,2,4-tricarboxylate + H2O <-> 2-hydroxy-4-oxobutane-1,2,4-tricarboxylate in the intracellular. R04399 (EC 4.2.1.-, 4.2.1.83), encoded by KKY_3763 or MetaCyc_GJXT_3755_MONOMER. KEGG R04399, R04478.
- 2 pyruvate <-> 4-hydroxy-4-methyl-2-oxoglutarate(2-) in the intracellular. 4-hydroxy-4-methyl-2-oxoglutarate pyruvate-lyase (pyruvate-forming) (EC 4.1.3.17), encoded by KKY_3764. KEGG R00008.
- H(+) + 3-carboxy-cis,cis-muconate(3-) <-> 2-(carboxylatomethyl)-5-oxo-2,5-dihydro-2-furoate(2-) in the intracellular. 2-Carboxy-2,5-dihydro-5-oxofuran-2-acetate lyase (decyclizing) (EC 5.5.1.2), encoded by KKY_1712 or MetaCyc_GJXT_1707_MONOMER. KEGG R03307.
- diphosphate(3-) + AMP + benzoyl-CoA <-> CoA + benzoate + ATP in the intracellular. benzoate:CoA ligase (AMP-forming) (EC 6.2.1.25), encoded by MetaCyc_GJXT_1906_MONOMER. KEGG R01422.
- H(+) + cis,cis-muconate <-> 5-oxo-2,5-dihydro-2-furylacetate in the intracellular. 2,5-Dihydro-5-oxofuran-2-acetate lyase (decyclizing) (EC 5.5.1.1), no gene assigned. KEGG R03959, R06989.
- (1E)-4-oxobut-1-ene-1,2,4-tricarboxylate <-> (1E)-4-oxobut-1-ene-1,2,4-tricarboxylate in the intracellular. R07839 (EC 5.3.3.16), encoded by KKY_3765. KEGG R07839.
- H(+) + (1E)-4-oxobut-1-ene-1,2,4-tricarboxylate <-> 2-oxo-2H-pyran-4,6-dicarboxylate + H2O in the intracellular. 2-pyrone-4,6-dicarboxylate lactonohydrolase (EC 3.1.1.57), encoded by KKY_3753 or MetaCyc_GJXT_3745_MONOMER. KEGG R04277.

Genes: KKY_2525, KKY_3111, KKY_2680, MetaCyc_GJXT_151_MONOMER, MetaCyc_GJXT_153_MONOMER, MetaCyc_GJXT_2316_MONOMER, MetaCyc_GJXT_2675_MONOMER, KKY_2317, KKY_2324, KKY_2524, KKY_2322, MetaCyc_GJXT_2317_MONOMER, MetaCyc_GJXT_2450_MONOMER, KKY_96, KKY_1720, MetaCyc_GJXT_1715_MONOMER, KKY_1713, KKY_1714, MetaCyc_GJXT_1708_MONOMER, MetaCyc_GJXT_1709_MONOMER, KKY_3763, MetaCyc_GJXT_3755_MONOMER, KKY_3765, KKY_3753, MetaCyc_GJXT_3745_MONOMER, KKY_3764, MetaCyc_GJXT_3756_MONOMER, KKY_1712, MetaCyc_GJXT_1707_MONOMER, KKY_1715, KKY_2369, KKY_3411, MetaCyc_GJXT_1710_MONOMER, MetaCyc_GJXT_3404_MONOMER, KKY_606, MetaCyc_GJXT_605_MONOMER, MetaCyc_GJXT_1711_MONOMER, MetaCyc_GJXT_1712_MONOMER, KKY_341, MetaCyc_GJXT_96_MONOMER, MetaCyc_GJXT_340_MONOMER, KKY_2086, MetaCyc_GJXT_2081_MONOMER, MetaCyc_GJXT_3698_MONOMER, MetaCyc_GJXT_109_MONOMER, MetaCyc_GJXT_1224_MONOMER, MetaCyc_GJXT_3849_MONOMER, MetaCyc_GJXT_1906_MONOMER, MetaCyc_GJXT_2725_MONOMER, MetaCyc_GJXT_26_MONOMER, MetaCyc_GJXT_2525_MONOMER, MetaCyc_GJXT_2631_MONOMER, MetaCyc_GJXT_3829_MONOMER, MetaCyc_GJXT_356_MONOMER, MetaCyc_GJXT_2737_MONOMER, MetaCyc_GJXT_2534_MONOMER

Subsystem: Benzoate degradation